# Cardiolipin Biosynthesis CL(18:0/22:5(4Z,7Z,10Z,13Z,16Z)/14:0/18:4(6Z,9Z,12Z,15Z)) (SMP0290764)

Organism: Mus musculus
Category: Metabolite Pathway / Metabolic

## Summary
Cardiolipin (CL) is an important component of the inner mitochondrial membrane where it constitutes about 20% of the total lipid composition. It is essential for the optimal function of numerous enzymes that are involved in mitochondrial energy metabolism (Wikipedia). Cardiolipin biosynthesis occurs mainly in the mitochondria, but there also exists an alternative synthesis route for CDP-diacylglycerol that takes place in the endoplasmic reticulum. This second route may supplement this pathway. All membrane-localized enzymes are coloured dark green in the image. First, dihydroxyacetone phosphate (or glycerone phosphate) from glycolysis is used by the cytosolic enzyme glycerol-3-phosphate dehydrogenase [NAD(+)] to synthesize sn-glycerol 3-phosphate. Second, the mitochondrial outer membrane enzyme glycerol-3-phosphate acyltransferase esterifies an acyl-group to the sn-1 position of sn-glycerol 3-phosphate to form 1-acyl-sn-glycerol 3-phosphate (lysophosphatidic acid or LPA). Third, the enzyme 1-acyl-sn-glycerol-3-phosphate acyltransferase converts LPA into phosphatidic acid (PA or 1,2-diacyl-sn-glycerol 3-phosphate) by esterifying an acyl-group to the sn-2 position of the glycerol backbone. PA is then transferred to the inner mitochondrial membrane to continue cardiolipin synthesis. Fourth, magnesium-dependent phosphatidate cytidylyltransferase catalyzes the conversion of PA into CDP-diacylglycerol. Fifth, CDP-diacylglycerol--glycerol-3-phosphate 3-phosphatidyltransferase synthesizes phosphatidylglycerophosphate (PGP). Sixth, phosphatidylglycerophosphatase and protein-tyrosine phosphatase dephosphorylates PGP to form phosphatidylglycerol (PG). Last, cardiolipin synthase catalyzes the synthesis of cardiolipin by transferring a phosphatidyl group from a second CDP-diacylglycerol to PG. It requires a divalent metal cation cofactor.

## References
PMID 3027100, PMID 3755721, PMID 3015943, PMID 1721057, PMID 16682971, PMID 16141072